Pantothenate and CoA biosynthesis - Burkholderia sp. MS455
KEGG pathway buv00770
Organism: Burkholderia sp. MS455 (Prokaryotes > Bacteria > Betaproteobacteria > Burkholderia)
Derived from the reference map by orthology, which does not show that the pathway is active here.
Only part of this genome's gene assignments is listed here.
Class: Metabolism > Metabolism of cofactors and vitamins

## Reactions
3-Methyl-2-oxobutanoic acid => 2-Dehydropantoate. 5,10-Methylenetetrahydrofolate + 3-Methyl-2-oxobutanoic acid + H2O <=> Tetrahydrofolate + 2-Dehydropantoate (R01226, EC 2.1.2.11). Catalysed by 3-methyl-2-oxobutanoate hydroxymethyltransferase: panB (FPJ27_06215), panB (FPJ27_23315).
Pantetheine 4'-phosphate <=> Dephospho-CoA. ATP + Pantetheine 4'-phosphate <=> Diphosphate + Dephospho-CoA (R03035, EC 2.7.7.3). Catalysed by pantetheine-phosphate adenylyltransferase: coaD (FPJ27_34605).
L-Valine <=> 3-Methyl-2-oxobutanoic acid. L-Valine + 2-Oxoglutarate <=> 3-Methyl-2-oxobutanoic acid + L-Glutamate (R01214, EC 2.6.1.42). Catalysed by branched-chain amino acid aminotransferase: FPJ27_33685.
Pyruvate => (S)-2-Acetolactate. (S)-2-Acetolactate + CO2 <=> 2 Pyruvate (R00226, EC 2.2.1.6). Catalysed by acetolactate synthase I/III small subunit: ilvN (FPJ27_31755).
(S)-2-Acetolactate => (R)-2,3-Dihydroxy-3-methylbutanoate. (R)-2,3-Dihydroxy-3-methylbutanoate + NADP+ <=> (S)-2-Acetolactate + NADPH + H+ (R04439, EC 1.1.1.86). Catalysed by ketol-acid reductoisomerase: ilvC (FPJ27_31750).
(R)-2,3-Dihydroxy-3-methylbutanoate => 3-Methyl-2-oxobutanoic acid. (R)-2,3-Dihydroxy-3-methylbutanoate <=> 3-Methyl-2-oxobutanoic acid + H2O (R04441, EC 4.2.1.9). Catalysed by dihydroxy-acid dehydratase: ilvD (FPJ27_10020), ilvD (FPJ27_32785).
5,6-Dihydrouracil <=> Uracil. 5,6-Dihydrouracil + NAD+ <=> Uracil + NADH + H+ (R00977, EC 1.3.1.1). Catalysed by dihydropyrimidine dehydrogenase (NAD+) subunit PreA: preA (FPJ27_04155).

## Modules complete in this genome
Valine/isoleucine biosynthesis, pyruvate => valine / 2-oxobutanoate => isoleucine (M00019)
Pyrimidine degradation, uracil => beta-alanine, thymine => 3-aminoisobutanoate (M00046)
Coenzyme A biosynthesis, pantothenate => CoA (M00120)
